Pathway: Biosynthesis of amino acids - Vreelandella sp. F11
KEGG pathway vre01230
Organism: Vreelandella sp. F11 (Prokaryotes > Bacteria > other Gammaproteobacteria > Vreelandella)
Derived from the reference map by orthology, which does not show that the pathway is active here.
Only part of this genome's gene assignments is listed here.
Class: Pathway map

[Valine/isoleucine biosynthesis, pyruvate => valine / 2-oxobutanoate => isoleucine (module M00019, complete in this genome)]
1) Pyruvate => (S)-2-Acetolactate. (S)-2-Acetolactate + CO2 <=> 2 Pyruvate (R00226, EC 2.2.1.6). Catalysed by acetolactate synthase I/III small subunit: ilvN (ACFIOZ_17660).
2) (S)-2-Acetolactate <=> 3-Hydroxy-3-methyl-2-oxobutanoic acid (R05071, EC 1.1.1.86). Catalysed by ketol-acid reductoisomerase: ilvC (ACFIOZ_16770).
3) 3-Hydroxy-3-methyl-2-oxobutanoic acid => (R)-2,3-Dihydroxy-3-methylbutanoate. (R)-2,3-Dihydroxy-3-methylbutanoate + NADP+ <=> 3-Hydroxy-3-methyl-2-oxobutanoic acid + NADPH + H+ (R04440, EC 1.1.1.86). Catalysed by ketol-acid reductoisomerase: ilvC.
  Alternative to steps 2-3: (S)-2-Acetolactate => (R)-2,3-Dihydroxy-3-methylbutanoate. (R)-2,3-Dihydroxy-3-methylbutanoate + NADP+ <=> (S)-2-Acetolactate + NADPH + H+ (R04439, EC 1.1.1.86). Catalysed by ketol-acid reductoisomerase: ilvC.
4) (R)-2,3-Dihydroxy-3-methylbutanoate => 3-Methyl-2-oxobutanoic acid. (R)-2,3-Dihydroxy-3-methylbutanoate <=> 3-Methyl-2-oxobutanoic acid + H2O (R04441, EC 4.2.1.9). Catalysed by dihydroxy-acid dehydratase: ilvD (ACFIOZ_06975), ilvD (ACFIOZ_14575).
5) 3-Methyl-2-oxobutanoic acid <=> L-Valine. Reaction R01214.
6) New starting compound: 2-Oxobutanoate => (S)-2-Aceto-2-hydroxybutanoate. Pyruvate + 2-Oxobutanoate <=> (S)-2-Aceto-2-hydroxybutanoate + CO2 (R08648, EC 2.2.1.6). Catalysed by acetolactate synthase I/III small subunit: ilvN.
7) (S)-2-Aceto-2-hydroxybutanoate <=> (R)-3-Hydroxy-3-methyl-2-oxopentanoate (R05069, EC 1.1.1.86). Catalysed by ketol-acid reductoisomerase: ilvC.
8) (R)-3-Hydroxy-3-methyl-2-oxopentanoate => (R)-2,3-Dihydroxy-3-methylpentanoate. (R)-2,3-Dihydroxy-3-methylpentanoate + NADP+ <=> (R)-3-Hydroxy-3-methyl-2-oxopentanoate + NADPH + H+ (R05068, EC 1.1.1.86). Catalysed by ketol-acid reductoisomerase: ilvC.
9) (R)-2,3-Dihydroxy-3-methylpentanoate => (S)-3-Methyl-2-oxopentanoic acid. (R)-2,3-Dihydroxy-3-methylpentanoate <=> (S)-3-Methyl-2-oxopentanoic acid + H2O (R05070, EC 4.2.1.9). Catalysed by dihydroxy-acid dehydratase: ilvD.
10) (S)-3-Methyl-2-oxopentanoic acid <=> L-Isoleucine. Reaction R02199.

[Lysine biosynthesis, succinyl-DAP pathway, aspartate => lysine (module M00016, complete in this genome)]
1) L-Aspartate => 4-Phospho-L-aspartate. ATP + L-Aspartate <=> ADP + 4-Phospho-L-aspartate (R00480, EC 2.7.2.4). Catalysed by aspartate kinase: ACFIOZ_03695.
2) 4-Phospho-L-aspartate => L-Aspartate 4-semialdehyde. L-Aspartate 4-semialdehyde + Orthophosphate + NADP+ <=> 4-Phospho-L-aspartate + NADPH + H+ (R02291, EC 1.2.1.11). Catalysed by aspartate-semialdehyde dehydrogenase: asd (ACFIOZ_12130).
3) L-Aspartate 4-semialdehyde => (2S,4S)-4-Hydroxy-2,3,4,5-tetrahydrodipicolinate. Reaction R10147.
4) (2S,4S)-4-Hydroxy-2,3,4,5-tetrahydrodipicolinate => 2,3,4,5-Tetrahydrodipicolinate. 2,3,4,5-Tetrahydrodipicolinate + NAD+ + H2O <=> (2S,4S)-4-Hydroxy-2,3,4,5-tetrahydrodipicolinate + NADH + H+ (R04198, EC 1.17.1.8). Catalysed by 4-hydroxy-tetrahydrodipicolinate reductase: dapB (ACFIOZ_01715). Alternatively: 2,3,4,5-Tetrahydrodipicolinate + NADP+ + H2O <=> (2S,4S)-4-Hydroxy-2,3,4,5-tetrahydrodipicolinate + NADPH + H+ (R04199, EC 1.17.1.8). Catalysed by 4-hydroxy-tetrahydrodipicolinate reductase: dapB.
5) 2,3,4,5-Tetrahydrodipicolinate => N-Succinyl-2-L-amino-6-oxoheptanedioate. Succinyl-CoA + 2,3,4,5-Tetrahydrodipicolinate + H2O <=> CoA + N-Succinyl-2-L-amino-6-oxoheptanedioate (R04365, EC 2.3.1.117). Catalysed by 2,3,4,5-tetrahydropyridine-2,6-dicarboxylate N-succinyltransferase: dapD (ACFIOZ_02540).
6) N-Succinyl-2-L-amino-6-oxoheptanedioate => N-Succinyl-LL-2,6-diaminoheptanedioate. Reaction R04475.
7) N-Succinyl-LL-2,6-diaminoheptanedioate => LL-2,6-Diaminoheptanedioate. N-Succinyl-LL-2,6-diaminoheptanedioate + H2O <=> Succinate + LL-2,6-Diaminoheptanedioate (R02734, EC 3.5.1.18). Catalysed by succinyl-diaminopimelate desuccinylase: dapE (ACFIOZ_02535).
8) LL-2,6-Diaminoheptanedioate <=> meso-2,6-Diaminoheptanedioate (R02735, EC 5.1.1.7). Catalysed by diaminopimelate epimerase: dapF (ACFIOZ_21140).
9) meso-2,6-Diaminoheptanedioate => L-Lysine. meso-2,6-Diaminoheptanedioate <=> L-Lysine + CO2 (R00451, EC 4.1.1.20). Catalysed by diaminopimelate decarboxylase: lysA (ACFIOZ_21145).

[Shikimate pathway, phosphoenolpyruvate + erythrose-4P => chorismate (module M00022, complete in this genome)]
1) Phosphoenolpyruvate + D-Erythrose 4-phosphate => 2-Dehydro-3-deoxy-D-arabino-heptonate 7-phosphate. Reaction R01826.
2) 2-Dehydro-3-deoxy-D-arabino-heptonate 7-phosphate => 3-Dehydroquinate. 2-Dehydro-3-deoxy-D-arabino-heptonate 7-phosphate <=> 3-Dehydroquinate + Orthophosphate (R03083, EC 4.2.3.4). Catalysed by 3-dehydroquinate synthase: aroB (ACFIOZ_03635).
3) 3-Dehydroquinate => 3-Dehydroshikimate. 3-Dehydroquinate <=> 3-Dehydroshikimate + H2O (R03084, EC 4.2.1.10). Catalysed by 3-dehydroquinate dehydratase II: aroQ (ACFIOZ_21545).
4) 3-Dehydroshikimate => Shikimate. Shikimate + NADP+ <=> 3-Dehydroshikimate + NADPH + H+ (R02413, EC 1.1.1.25). Catalysed by shikimate dehydrogenase: aroE (ACFIOZ_03135).
5) Shikimate => Shikimate 3-phosphate. ATP + Shikimate <=> ADP + Shikimate 3-phosphate (R02412, EC 2.7.1.71). Catalysed by shikimate kinase: aroK (ACFIOZ_03630).
6) Shikimate 3-phosphate => 5-O-(1-Carboxyvinyl)-3-phosphoshikimate. Reaction R03460.
7) 5-O-(1-Carboxyvinyl)-3-phosphoshikimate => Chorismate. 5-O-(1-Carboxyvinyl)-3-phosphoshikimate <=> Chorismate + Orthophosphate (R01714, EC 4.2.3.5). Catalysed by chorismate synthase: aroC (ACFIOZ_14115).

[Pentose phosphate pathway, non-oxidative phase, fructose-6P => ribose-5P (module M00007, complete in this genome)]
1) D-Fructose 6-phosphate + D-Glyceraldehyde 3-phosphate <=> D-Erythrose 4-phosphate + D-Xylulose 5-phosphate (R01067, EC 2.2.1.1). Catalysed by transketolase: tkt (ACFIOZ_00295).
2) D-Erythrose 4-phosphate + D-Fructose 6-phosphate <=> Sedoheptulose 7-phosphate + D-Glyceraldehyde 3-phosphate. Sedoheptulose 7-phosphate + D-Glyceraldehyde 3-phosphate <=> D-Erythrose 4-phosphate + D-Fructose 6-phosphate (R08575, EC 2.2.1.2). Catalysed by transaldolase: tal (ACFIOZ_06145).
3) Sedoheptulose 7-phosphate + D-Glyceraldehyde 3-phosphate <=> D-Ribose 5-phosphate + D-Xylulose 5-phosphate (R01641, EC 2.2.1.1). Catalysed by transketolase: tkt.
4) D-Xylulose 5-phosphate <=> D-Ribulose 5-phosphate. D-Ribulose 5-phosphate <=> D-Xylulose 5-phosphate (R01529, EC 5.1.3.1). Catalysed by ribulose-phosphate 3-epimerase: rpe (ACFIOZ_13950).
5) D-Ribulose 5-phosphate <=> D-Ribose 5-phosphate. D-Ribose 5-phosphate <=> D-Ribulose 5-phosphate (R01056, EC 5.3.1.6). Catalysed by ribose 5-phosphate isomerase A: rpiA (ACFIOZ_00105).

[Ornithine biosynthesis, glutamate => ornithine (module M00028, complete in this genome)]
1) L-Glutamate => N-Acetyl-L-glutamate. Acetyl-CoA + L-Glutamate <=> CoA + N-Acetyl-L-glutamate (R00259, EC 2.3.1.1). Catalysed by amino-acid N-acetyltransferase: argA (ACFIOZ_03870).
2) N-Acetyl-L-glutamate => N-Acetyl-L-glutamate 5-phosphate. ATP + N-Acetyl-L-glutamate <=> ADP + N-Acetyl-L-glutamate 5-phosphate (R02649, EC 2.7.2.8). Catalysed by acetylglutamate kinase: argB (ACFIOZ_02465).
3) N-Acetyl-L-glutamate 5-phosphate => N-Acetyl-L-glutamate 5-semialdehyde. N-Acetyl-L-glutamate 5-semialdehyde + Orthophosphate + NADP+ <=> N-Acetyl-L-glutamate 5-phosphate + NADPH + H+ (R03443, EC 1.2.1.38). Catalysed by N-acetyl-gamma-glutamyl-phosphate reductase: argC (ACFIOZ_22055).
4) N-Acetyl-L-glutamate 5-semialdehyde => N-Acetylornithine. Reaction R02283.
5) N-Acetylornithine => L-Ornithine. N-Acetylornithine + H2O <=> Acetate + L-Ornithine (R00669, EC 3.5.1.16). Catalysed by acetylornithine deacetylase: argE (ACFIOZ_01305), argE (ACFIOZ_21005).

[Glycolysis, core module involving three-carbon compounds (module M00002, complete in this genome)]
1) Glycerone phosphate <=> D-Glyceraldehyde 3-phosphate. D-Glyceraldehyde 3-phosphate <=> Glycerone phosphate (R01015, EC 5.3.1.1). Catalysed by triosephosphate isomerase (TIM): tpiA (ACFIOZ_01765).
2) D-Glyceraldehyde 3-phosphate <=> 3-Phospho-D-glyceroyl phosphate. Reaction R01061 or R01063.
3) 3-Phospho-D-glyceroyl phosphate <=> 3-Phospho-D-glycerate. Reaction R01512.
4) 3-Phospho-D-glycerate <=> 2-Phospho-D-glycerate. 2-Phospho-D-glycerate <=> 3-Phospho-D-glycerate (R01518, EC 5.4.2.12). Catalysed by 2,3-bisphosphoglycerate-independent phosphoglycerate mutase: gpmI (ACFIOZ_00160).
5) 2-Phospho-D-glycerate <=> Phosphoenolpyruvate. 2-Phospho-D-glycerate <=> Phosphoenolpyruvate + H2O (R00658, EC 4.2.1.11). Catalysed by enolase 1/2/3: eno (ACFIOZ_03660).
6) Phosphoenolpyruvate => Pyruvate. ATP + Pyruvate <=> ADP + Phosphoenolpyruvate (R00200, EC 2.7.1.40). Catalysed by pyruvate kinase: pyk (ACFIOZ_13170), pyk (ACFIOZ_16660).

[Citrate cycle, first carbon oxidation, oxaloacetate => 2-oxoglutarate (module M00010, complete in this genome)]
1) Oxaloacetate + Acetyl-CoA => Citrate. Citrate + CoA <=> Acetyl-CoA + H2O + Oxaloacetate (R00351, EC 2.3.3.1, 2.3.3.5). Catalysed by citrate synthase: gltA (ACFIOZ_06265); 2-methylcitrate synthase: prpC (ACFIOZ_13845).
2) Citrate => Isocitrate. Citrate <=> cis-Aconitate + H2O (R01325, EC 4.2.1.3). Catalysed by aconitate hydratase 2 / 2-methylisocitrate dehydratase: acnB (ACFIOZ_11830); aconitate hydratase A / 2-methylisocitrate dehydratase: acnA (ACFIOZ_17720). Then: Isocitrate <=> cis-Aconitate + H2O (R01900, EC 4.2.1.3). Catalysed by aconitate hydratase 2 / 2-methylisocitrate dehydratase: acnB; aconitate hydratase A / 2-methylisocitrate dehydratase: acnA. Alternatively: Citrate <=> Isocitrate (R01324, EC 4.2.1.3). Catalysed by aconitate hydratase 2 / 2-methylisocitrate dehydratase: acnB; aconitate hydratase A / 2-methylisocitrate dehydratase: acnA.
3) Isocitrate => 2-Oxoglutarate. Reaction R01899 then R00268 or R00267 or R00709.

[Proline biosynthesis, glutamate => proline (module M00015, complete in this genome)]
1) L-Glutamate => L-Glutamyl 5-phosphate. ATP + L-Glutamate <=> ADP + L-Glutamyl 5-phosphate (R00239, EC 2.7.2.11). Catalysed by glutamate 5-kinase: proB (ACFIOZ_01425).
2) L-Glutamyl 5-phosphate => L-Glutamate 5-semialdehyde. Reaction R03313.
3) L-Glutamate 5-semialdehyde => (S)-1-Pyrroline-5-carboxylate. L-Glutamate 5-semialdehyde <=> (S)-1-Pyrroline-5-carboxylate + H2O (R03314). Non-enzymatic.
4) (S)-1-Pyrroline-5-carboxylate => L-Proline. L-Proline + NADP+ <=> (S)-1-Pyrroline-5-carboxylate + NADPH + H+ (R01251, EC 1.5.1.2). Catalysed by pyrroline-5-carboxylate reductase: proC (ACFIOZ_01910).

[Methionine biosynthesis, aspartate => homoserine => methionine (module M00017, partly present)]
1) L-Aspartate => 4-Phospho-L-aspartate. Reaction R00480 (ACFIOZ_03695), as in step 1 of module M00016.
2) 4-Phospho-L-aspartate => L-Aspartate 4-semialdehyde. Reaction R02291 (asd), as in step 2 of module M00016.
3) L-Aspartate 4-semialdehyde => L-Homoserine. L-Homoserine + NAD+ <=> L-Aspartate 4-semialdehyde + NADH + H+ (R01773, EC 1.1.1.3). Catalysed by homoserine dehydrogenase: ACFIOZ_02340. Alternatively: L-Homoserine + NADP+ <=> L-Aspartate 4-semialdehyde + NADPH + H+ (R01775, EC 1.1.1.3). Catalysed by homoserine dehydrogenase: ACFIOZ_02340.
4) L-Homoserine => O-Succinyl-L-homoserine. Reaction R01777.
5) O-Succinyl-L-homoserine => L-Cystathionine. Reaction R03260.
6) From the product of step 3: L-Homoserine => O-Phospho-L-homoserine. Reaction R01771.
7) O-Phospho-L-homoserine => L-Cystathionine. Reaction R13363.
8) L-Cystathionine => L-Homocysteine. Reaction R01286.
9) L-Homocysteine => L-Methionine. 5-Methyltetrahydrofolate + L-Homocysteine <=> Tetrahydrofolate + L-Methionine (R00946, EC 2.1.1.13). Catalysed by 5-methyltetrahydrofolate--homocysteine methyltransferase: metH (ACFIOZ_10715). Alternatively: 5-Methyltetrahydropteroyltri-L-glutamate + L-Homocysteine <=> Tetrahydropteroyltri-L-glutamate + L-Methionine (R04405, EC 2.1.1.14). Catalysed by 5-methyltetrahydropteroyltriglutamate--homocysteine methyltransferase: metE (ACFIOZ_17280).

[Arginine biosynthesis, glutamate => acetylcitrulline => arginine (module M00845, partly present)]
1) L-Glutamate => N-Acetyl-L-glutamate. Reaction R00259 (argA), as in step 1 of module M00028.
2) N-Acetyl-L-glutamate => N-Acetyl-L-glutamate 5-phosphate. Reaction R02649 (argB), as in step 2 of module M00028.
3) N-Acetyl-L-glutamate 5-phosphate => N-Acetyl-L-glutamate 5-semialdehyde. Reaction R03443 (argC), as in step 3 of module M00028.
4) N-Acetyl-L-glutamate 5-semialdehyde => N-Acetylornithine. Reaction R02283.
5) N-Acetylornithine + Carbamoyl phosphate => N-Acetyl-L-citrulline. Reaction R07245.
6) N-Acetyl-L-citrulline => L-Citrulline. N-Acetyl-L-citrulline + H2O <=> Acetate + L-Citrulline (R09107, EC 3.5.1.16). Catalysed by acetylornithine deacetylase: argE.
7) L-Citrulline + L-Aspartate => N-(L-Arginino)succinate. ATP + L-Citrulline + L-Aspartate <=> AMP + Diphosphate + N-(L-Arginino)succinate (R01954, EC 6.3.4.5). Catalysed by argininosuccinate synthase: ACFIOZ_09880.
8) N-(L-Arginino)succinate => L-Arginine + Fumarate. N-(L-Arginino)succinate <=> Fumarate + L-Arginine (R01086, EC 4.3.2.1). Catalysed by argininosuccinate lyase: argH (ACFIOZ_21155).

[Isoleucine biosynthesis, pyruvate => 2-oxobutanoate (module M00535, partly present)]
1) Pyruvate => (R)-2-Methylmalate. Reaction R07399.
2) (R)-2-Methylmalate => 2-Methylmaleate. (R)-2-Methylmalate <=> 2-Methylmaleate + H2O (R03896, EC 4.2.1.35). Catalysed by 3-isopropylmalate/(R)-2-methylmalate dehydratase large subunit: leuC (ACFIOZ_02940), leuC (ACFIOZ_12145); 3-isopropylmalate/(R)-2-methylmalate dehydratase small subunit: leuD (ACFIOZ_02945), leuD (ACFIOZ_12140).
3) 2-Methylmaleate => D-erythro-3-Methylmalate. 2-Methylmaleate + H2O <=> D-erythro-3-Methylmalate (R03898, EC 4.2.1.35). Catalysed by 3-isopropylmalate/(R)-2-methylmalate dehydratase large subunit: leuC; 3-isopropylmalate/(R)-2-methylmalate dehydratase small subunit: leuD.
4) D-erythro-3-Methylmalate => 2-Oxobutanoate. 2-Oxobutanoate + CO2 + NADH + H+ <=> D-erythro-3-Methylmalate + NAD+ (R00994, EC 1.1.1.85). Catalysed by 3-isopropylmalate dehydrogenase: leuB (ACFIOZ_12135).

[Serine biosynthesis, glycerate-3P => serine (module M00020, partly present)]
1) 3-Phospho-D-glycerate <=> 3-Phosphonooxypyruvate. Reaction R01513.
2) 3-Phosphonooxypyruvate <=> O-Phospho-L-serine. O-Phospho-L-serine + 2-Oxoglutarate <=> 3-Phosphonooxypyruvate + L-Glutamate (R04173, EC 2.6.1.52). Catalysed by phosphoserine aminotransferase: serC (ACFIOZ_09990).
3) O-Phospho-L-serine => L-Serine. O-Phospho-L-serine + H2O <=> L-Serine + Orthophosphate (R00582, EC 3.1.3.3). Catalysed by phosphoserine phosphatase: serB (ACFIOZ_07985).

[Formaldehyde assimilation, ribulose monophosphate pathway (module M00345, partly present)]
1) D-Ribulose 5-phosphate + Formaldehyde <=> D-arabino-Hex-3-ulose 6-phosphate. Reaction R05338.
2) D-arabino-Hex-3-ulose 6-phosphate <=> D-Fructose 6-phosphate. Reaction R05339.
3) D-Fructose 6-phosphate <=> D-Fructose 1,6-bisphosphate. ATP + D-Fructose 6-phosphate <=> ADP + D-Fructose 1,6-bisphosphate (R00756, EC 2.7.1.11). Catalysed by ATP-dependent phosphofructokinase / diphosphate-dependent phosphofructokinase: ACFIOZ_09870.
4) D-Fructose 1,6-bisphosphate <=> D-Glyceraldehyde 3-phosphate. D-Fructose 1,6-bisphosphate <=> Glycerone phosphate + D-Glyceraldehyde 3-phosphate (R01068, EC 4.1.2.13). Catalysed by fructose-bisphosphate aldolase, class II: fba (ACFIOZ_00270).

[Further reactions]
  L-Threonine => 2-Oxobutanoate. L-Threonine <=> 2-Oxobutanoate + Ammonia (R00996, EC 4.3.1.19). Catalysed by threonine dehydratase: ilvA (ACFIOZ_00110).
  L-Methionine => S-Adenosyl-L-methionine. Orthophosphate + Diphosphate + S-Adenosyl-L-methionine <=> ATP + L-Methionine + H2O (R00177, EC 2.5.1.6). Catalysed by S-adenosylmethionine synthetase: metK (ACFIOZ_00300).
  S-Adenosyl-L-homocysteine => S-Ribosyl-L-homocysteine. S-Adenosyl-L-homocysteine + H2O <=> S-Ribosyl-L-homocysteine + Adenine (R00194, EC 3.2.2.9). Catalysed by adenosylhomocysteine nucleosidase: mtnN (ACFIOZ_10410).
  Indoleglycerol phosphate => L-Tryptophan. L-Serine + Indoleglycerol phosphate <=> L-Tryptophan + D-Glyceraldehyde 3-phosphate + H2O (R02722, EC 4.2.1.20). Catalysed by tryptophan synthase alpha chain: trpA (ACFIOZ_12105), trpA (ACFIOZ_14885).
  O-Phospho-L-homoserine => L-Threonine. O-Phospho-L-homoserine + H2O <=> L-Threonine + Orthophosphate (R01466, EC 4.2.3.1). Catalysed by threonine synthase: ACFIOZ_05810.
  Chorismate <=> Prephenate (R01715, EC 5.4.99.5). Catalysed by chorismate mutase / prephenate dehydratase: pheA (ACFIOZ_09995).
  Prephenate => Phenylpyruvate. Prephenate <=> Phenylpyruvate + H2O + CO2 (R01373, EC 4.2.1.51). Catalysed by chorismate mutase / prephenate dehydratase: pheA.
  L-Arogenate => L-Phenylalanine. L-Arogenate <=> L-Phenylalanine + H2O + CO2 (R00691, EC 4.2.1.51). Catalysed by chorismate mutase / prephenate dehydratase: pheA.
  L-Serine => O-Acetyl-L-serine. L-Serine + Acetyl-CoA <=> O-Acetyl-L-serine + CoA (R00586, EC 2.3.1.30). Catalysed by serine O-acetyltransferase: cysE (ACFIOZ_03260), epsC (ACFIOZ_21675).
  5-Phospho-alpha-D-ribose 1-diphosphate => 1-(5-Phospho-D-ribosyl)-ATP. 1-(5-Phospho-D-ribosyl)-ATP + Diphosphate <=> ATP + 5-Phospho-alpha-D-ribose 1-diphosphate (R01071, EC 2.4.2.17). Catalysed by ATP phosphoribosyltransferase: hisG (ACFIOZ_08395).
  Phosphoribosyl-AMP => 5-(5-Phospho-D-ribosylaminoformimino)-1-(5-phosphoribosyl)-imidazole-4-carboxamide. Phosphoribosyl-AMP + H2O <=> 5-(5-Phospho-D-ribosylaminoformimino)-1-(5-phosphoribosyl)-imidazole-4-carboxamide (R04037, EC 3.5.4.19). Catalysed by phosphoribosyl-AMP cyclohydrolase: hisI (ACFIOZ_04285), hisI (ACFIOZ_10685).
  N-(5'-Phospho-D-1'-ribulosylformimino)-5-amino-1-(5''-phospho-D-ribosyl)-4-imidazolecarboxamide => D-erythro-1-(Imidazol-4-yl)glycerol 3-phosphate. N-(5'-Phospho-D-1'-ribulosylformimino)-5-amino-1-(5''-phospho-D-ribosyl)-4-imidazolecarboxamide + L-Glutamine <=> D-erythro-1-(Imidazol-4-yl)glycerol 3-phosphate + 1-(5'-Phosphoribosyl)-5-amino-4-imidazolecarboxamide + L-Glutamate (R04558, EC 4.3.2.10). Catalysed by imidazole glycerol-phosphate synthase subunit HisF: hisF (ACFIOZ_17595); imidazole glycerol-phosphate synthase subunit HisH: hisH (ACFIOZ_17585).
  L-Aspartate 4-semialdehyde => L-2,4-Diaminobutanoate. L-Glutamate + L-Aspartate 4-semialdehyde <=> 2-Oxoglutarate + L-2,4-Diaminobutanoate (R06977, EC 2.6.1.76). Catalysed by diaminobutyrate-2-oxoglutarate transaminase: ectB (ACFIOZ_10650).
  alpha-Isopropylmalate => (2R,3S)-3-Isopropylmalate. (2R,3S)-3-Isopropylmalate <=> alpha-Isopropylmalate (R10170, EC 4.2.1.33). Catalysed by 3-isopropylmalate/(R)-2-methylmalate dehydratase large subunit: leuC; 3-isopropylmalate/(R)-2-methylmalate dehydratase small subunit: leuD.
  (2R,3S)-3-Isopropylmalate => 4-Methyl-2-oxopentanoate. (2R,3S)-3-Isopropylmalate + NAD+ <=> 4-Methyl-2-oxopentanoate + CO2 + NADH + H+ (R10052, EC 1.1.1.85). Catalysed by 3-isopropylmalate dehydrogenase: leuB.
  L-Glutamate => L-Glutamine. ATP + L-Glutamate + Ammonia <=> ADP + Orthophosphate + L-Glutamine (R00253, EC 6.3.1.2). Catalysed by glutamine synthetase: glnA (ACFIOZ_01205).
  L-Glutamine => L-Glutamate. 2 L-Glutamate + NADP+ <=> L-Glutamine + 2-Oxoglutarate + NADPH + H+ (R00114, EC 1.4.1.13). Catalysed by glutamate synthase (NADPH) large chain: gltB (ACFIOZ_03640).
  Glycine <=> L-Serine. 5,10-Methylenetetrahydrofolate + Glycine + H2O <=> Tetrahydrofolate + L-Serine (R00945, EC 2.1.2.1). Catalysed by glycine hydroxymethyltransferase: glyA (ACFIOZ_06830), glyA (ACFIOZ_20025).
  L-Serine => Pyruvate. L-Serine <=> Pyruvate + Ammonia (R00220, EC 4.3.1.19). Catalysed by threonine dehydratase: ilvA.
  (S)-1-Pyrroline-5-carboxylate => L-Proline. L-Proline + NAD+ <=> (S)-1-Pyrroline-5-carboxylate + NADH + H+ (R01248, EC 1.5.1.2). Catalysed by pyrroline-5-carboxylate reductase: proC.
  O-Acetyl-L-serine => S-Sulfo-L-cysteine. O-Acetyl-L-serine + Thiosulfate <=> S-Sulfo-L-cysteine + Acetate (R03132, EC 2.5.1.144). Catalysed by S-sulfo-L-cysteine synthase (O-acetyl-L-serine-dependent): cysM (ACFIOZ_08930).
  L-Histidinol => L-Histidine. L-Histidinol + 2 NAD+ + H2O <=> L-Histidine + 2 NADH + 2 H+ (R01158, EC 1.1.1.23). Catalysed by histidinol dehydrogenase: hisD (ACFIOZ_08400).

[Modules complete in this genome]
  Valine/isoleucine biosynthesis, pyruvate => valine / 2-oxobutanoate => isoleucine (M00019)
  Shikimate pathway, phosphoenolpyruvate + erythrose-4P => chorismate (M00022)
  Tryptophan biosynthesis, chorismate => tryptophan (M00023)
  Histidine biosynthesis, PRPP => histidine (M00026)
  Ornithine biosynthesis, glutamate => ornithine (M00028)
  Ectoine biosynthesis, aspartate => ectoine (M00033)
  Citrate cycle, first carbon oxidation, oxaloacetate => 2-oxoglutarate (M00010)
  Glycolysis, core module involving three-carbon compounds (M00002)
  Pentose phosphate pathway, non-oxidative phase, fructose-6P => ribose-5P (M00007)
  Proline biosynthesis, glutamate => proline (M00015)
  Lysine biosynthesis, succinyl-DAP pathway, aspartate => lysine (M00016)
  Isoleucine biosynthesis, threonine => 2-oxobutanoate => isoleucine (M00570)
  Leucine biosynthesis, 2-oxoisovalerate => 2-oxoisocaproate (M00432)
